# Benzoate degradation - Mycobacterium sp. KMS
KEGG pathway mkm00362
Organism: Mycobacterium sp. KMS (Prokaryotes > Bacteria > Actinomycetota > Mycobacterium)
Projected from a reference pathway through KEGG orthologs, so not all of it need apply to this organism.
Class: Metabolism > Xenobiotics biodegradation and metabolism

Catechol ortho-cleavage, catechol => 3-oxoadipate (module M00568, partly present):
Step 1: Catechol => cis,cis-Muconate. Catechol + Oxygen <=> cis,cis-Muconate (R00817, EC 1.13.11.1). Catalysed by catechol 1,2-dioxygenase: Mkms_1394.
Step 2: cis,cis-Muconate <=> (S)-5-Oxo-2,5-dihydrofuran-2-acetate. Reaction R06989. No gene is listed for this step.
Step 3: (S)-5-Oxo-2,5-dihydrofuran-2-acetate <=> 2-Oxo-2,3-dihydrofuran-5-acetate (R06990, EC 5.3.3.4). Catalysed by muconolactone D-isomerase: Mkms_1395.
Step 4: 2-Oxo-2,3-dihydrofuran-5-acetate => 3-Oxoadipate. 2-Oxo-2,3-dihydrofuran-5-acetate + H2O <=> 3-Oxoadipate (R02991, EC 3.1.1.24). Catalysed by 3-oxoadipate enol-lactonase: Mkms_1385, Mkms_1467; 3-oxoadipate enol-lactonase / 4-carboxymuconolactone decarboxylase: Mkms_1729, Mkms_1745.

Further reactions:
- 2-Hydroxycyclohexane-1-carbonyl-CoA => 2-Oxocyclohexane-1-carbonyl-CoA. 2-Hydroxycyclohexane-1-carbonyl-CoA + NAD+ <=> 2-Oxocyclohexane-1-carbonyl-CoA + NADH + H+ (R05582, EC 1.1.1.-). Catalysed by 2-hydroxycyclohexanecarboxyl-CoA dehydrogenase: Mkms_2301, Mkms_3750, Mkms_3784, Mkms_5025, Mkms_5374.
- Cyclohexane-1-carboxylate => trans-4-Hydroxycyclohexanecarboxylate. Cyclohexane-1-carboxylate + 2 Reduced ferredoxin + Oxygen + 2 H+ <=> trans-4-Hydroxycyclohexanecarboxylate + 2 Oxidized ferredoxin + H2O (R13327, EC 1.14.15.40). Catalysed by 3-phenylpropionate/trans-cinnamate dioxygenase ferredoxin reductase component: Mkms_0922, Mkms_3281; ferredoxin, 2Fe-2S: Mkms_3279.
- 2-Hydroxy-2,4-pentadienoate => 4-Hydroxy-2-oxopentanoate. 2-Hydroxy-2,4-pentadienoate + H2O <=> 4-Hydroxy-2-oxopentanoate (R02601, EC 4.2.1.80). Catalysed by 2-keto-4-pentenoate hydratase: Mkms_4749, Mkms_5833.
- 4-Hydroxy-2-oxopentanoate => Acetaldehyde + Pyruvate. Acetaldehyde + Pyruvate <=> 4-Hydroxy-2-oxopentanoate (R00750, EC 4.1.3.39). Catalysed by 4-hydroxy 2-oxovalerate aldolase: Mkms_4747, Mkms_5835.
- Acetaldehyde <=> Acetyl-CoA. Acetaldehyde + CoA + NAD+ <=> Acetyl-CoA + NADH + H+ (R00228, EC 1.2.1.10). Catalysed by acetaldehyde dehydrogenase: Mkms_4748, Mkms_5834.
- 3-Oxoadipate => 3-Oxoadipyl-CoA. Succinyl-CoA + 3-Oxoadipate <=> Succinate + 3-Oxoadipyl-CoA (R02990, EC 2.8.3.6). Catalysed by 3-oxoadipate CoA-transferase, alpha subunit: Mkms_1730, Mkms_1746; 3-oxoadipate CoA-transferase, beta subunit: Mkms_1731, Mkms_1747.
- 3-Oxoadipyl-CoA => Succinyl-CoA + Acetyl-CoA. Succinyl-CoA + Acetyl-CoA <=> CoA + 3-Oxoadipyl-CoA (R00829, EC 2.3.1.16). Catalysed by acetyl-CoA acyltransferase: Mkms_2364, Mkms_3814, Mkms_4156, Mkms_4240, Mkms_4764, Mkms_4776, Mkms_1816, Mkms_3869.
- 3,4-Dihydroxybenzoate => 3-Carboxy-cis,cis-muconate. 3,4-Dihydroxybenzoate + Oxygen <=> 3-Carboxy-cis,cis-muconate (R01631, EC 1.13.11.3). Catalysed by protocatechuate 3,4-dioxygenase, alpha subunit: Mkms_1675, Mkms_1727, Mkms_1743, Mkms_5633; protocatechuate 3,4-dioxygenase, beta subunit: Mkms_1726, Mkms_1742.
- 3-Carboxy-cis,cis-muconate => 2-Carboxy-2,5-dihydro-5-oxofuran-2-acetate. 2-Carboxy-2,5-dihydro-5-oxofuran-2-acetate <=> 3-Carboxy-cis,cis-muconate (R03307, EC 5.5.1.2). Catalysed by 3-carboxy-cis,cis-muconate cycloisomerase: Mkms_1728, Mkms_1744.
- 2-Carboxy-2,5-dihydro-5-oxofuran-2-acetate <=> 2-Oxo-2,3-dihydrofuran-5-acetate. 2-Carboxy-2,5-dihydro-5-oxofuran-2-acetate <=> 2-Oxo-2,3-dihydrofuran-5-acetate + CO2 (R03470, EC 4.1.1.44). Catalysed by 4-carboxymuconolactone decarboxylase: Mkms_0343, Mkms_4663, Mkms_4879, Mkms_5226; 3-oxoadipate enol-lactonase / 4-carboxymuconolactone decarboxylase: Mkms_1729, Mkms_1745.
- Pimeloyl-CoA => 6-Carboxyhex-2-enoyl-CoA. Pimeloyl-CoA + NAD+ <=> 6-Carboxyhex-2-enoyl-CoA + NADH + H+ (R05311, EC 1.3.1.62). Catalysed by pimeloyl-CoA dehydrogenase large subunit: Mkms_5207; pimeloyl-CoA dehydrogenase small subunit: Mkms_1789.
- 3-Hydroxypimeloyl-CoA => 3-Oxopimeloyl-CoA. 3-Hydroxypimeloyl-CoA + NAD+ <=> 3-Oxopimeloyl-CoA + NADH + H+ (R05305, EC 1.1.1.35). Catalysed by 3-hydroxyacyl-CoA dehydrogenase / enoyl-CoA hydratase / 3-hydroxybutyryl-CoA epimerase: Mkms_1539, Mkms_4579.
- 3-Oxopimeloyl-CoA => Glutaryl-CoA. 3-Oxopimeloyl-CoA + CoA <=> Glutaryl-CoA + Acetyl-CoA (R05586, EC 2.3.1.16). Catalysed by acetyl-CoA acyltransferase: Mkms_2364, Mkms_3814, Mkms_4156, Mkms_4240, Mkms_4764, Mkms_4776, Mkms_1816, Mkms_3869.
- Glutaryl-CoA => Crotonoyl-CoA. Glutaryl-CoA + Electron-transferring flavoprotein <=> Crotonoyl-CoA + Reduced electron-transferring flavoprotein + CO2 (R02488, EC 1.3.8.6). Catalysed by glutaryl-CoA dehydrogenase: Mkms_4222.
- Crotonoyl-CoA => (S)-3-Hydroxybutanoyl-CoA. (S)-3-Hydroxybutanoyl-CoA <=> Crotonoyl-CoA + H2O (R03026, EC 4.2.1.17). Catalysed by enoyl-CoA hydratase: Mkms_1905, Mkms_2490, Mkms_3696, Mkms_4231; 3-hydroxyacyl-CoA dehydrogenase / enoyl-CoA hydratase / 3-hydroxybutyryl-CoA epimerase: Mkms_1539, Mkms_4579.
- (S)-3-Hydroxybutanoyl-CoA => Acetoacetyl-CoA. (S)-3-Hydroxybutanoyl-CoA + NADP+ <=> Acetoacetyl-CoA + NADPH + H+ (R01976, EC 1.1.1.157). Catalysed by 3-hydroxybutyryl-CoA dehydrogenase: Mkms_0650.
- Acetoacetyl-CoA => Acetyl-CoA. 2 Acetyl-CoA <=> CoA + Acetoacetyl-CoA (R00238, EC 2.3.1.16, 2.3.1.9). Catalysed by acetyl-CoA C-acetyltransferase: Mkms_4764, Mkms_4776, Mkms_0251, Mkms_1540, Mkms_1805, Mkms_1816, Mkms_1826, Mkms_2836, Mkms_3159, Mkms_3286, Mkms_3869, Mkms_3938, Mkms_4227, Mkms_4411, Mkms_4580, Mkms_4724; acetyl-CoA acyltransferase: Mkms_2364, Mkms_3814, Mkms_4156, Mkms_4240, Mkms_4764, Mkms_4776, Mkms_1816, Mkms_3869.
- Benzoate => (1R,6S)-1,6-Dihydroxycyclohexa-2,4-diene-1-carboxylate. Benzoate + NADH + H+ + Oxygen <=> (1R,6S)-1,6-Dihydroxycyclohexa-2,4-diene-1-carboxylate + NAD+ (R05621, EC 1.14.12.10). Catalysed by benzoate/toluate 1,2-dioxygenase subunit alpha: Mkms_1391; benzoate/toluate 1,2-dioxygenase subunit beta: Mkms_1390; benzoate/toluate 1,2-dioxygenase reductase component: Mkms_1389.
- Benzoate => (1R,6S)-1,6-Dihydroxycyclohexa-2,4-diene-1-carboxylate. Benzoate + NADPH + H+ + Oxygen <=> (1R,6S)-1,6-Dihydroxycyclohexa-2,4-diene-1-carboxylate + NADP+ (R05622, EC 1.14.12.10). Catalysed by benzoate/toluate 1,2-dioxygenase subunit alpha: Mkms_1391; benzoate/toluate 1,2-dioxygenase subunit beta: Mkms_1390; benzoate/toluate 1,2-dioxygenase reductase component: Mkms_1389.

Compounds on the reference map, across all species:
Pyruvate; Acetyl-CoA; Oxaloacetate; Acetaldehyde; Catechol; Succinyl-CoA; Phenol; 4-Hydroxybenzoate; Benzoate; 2,3-Dihydroxybenzoate; 3,4-Dihydroxybenzoate; Acetoacetyl-CoA; Benzoyl-CoA; Glutaryl-CoA; Hydroquinone; 3-Hydroxybenzoate; 2-Hydroxy-2,4-pentadienoate; 2,5-Dihydroxybenzoate; 2-Hydroxymuconate semialdehyde; 3-Oxoadipate; Crotonoyl-CoA; Pimeloyl-CoA; (S)-3-Hydroxybutanoyl-CoA; 3-Carboxy-cis,cis-muconate; 2-Carboxy-2,5-dihydro-5-oxofuran-2-acetate; Benzene; Resorcinol; 2-Maleylacetate; 3-Oxoadipyl-CoA; Glutaconyl-1-CoA; cis,cis-Muconate; 2-Hydroxymuconate; 4-Methoxybenzoate; Benzene-1,2,4-triol; 4-Hydroxybenzoyl-CoA; gamma-Oxalocrotonate; 2-Oxo-2,3-dihydrofuran-5-acetate; 4-Hydroxy-2-oxopentanoate; 2-Pyrone-4,6-dicarboxylate; 3-Hydroxy-cis,cis-muconate; 4-Oxocyclohexanecarboxylate; cis-1,2-Dihydrobenzene-1,2-diol; 4-Carboxy-4-hydroxy-2-oxoadipate; (1E,3E)-4-Hydroxybuta-1,3-diene-1,2,4-tricarboxylate; trans-4-Hydroxycyclohexanecarboxylate; (1E)-4-Oxobut-1-ene-1,2,4-tricarboxylate; 3-Carboxy-2-hydroxymuconate semialdehyde; 4-Carboxy-2-hydroxymuconate semialdehyde; 3-Carboxy-2,5-dihydro-5-oxofuran-2-acetate; 2-Hydroxy-2-hydropyrone-4,6-dicarboxylate; Parapyruvate; 4-Methylene-2-oxoglutarate; (1R,6S)-1,6-Dihydroxycyclohexa-2,4-diene-1-carboxylate; Cyclohexa-1,5-diene-1-carbonyl-CoA; 2-Aminobenzenesulfonate; 3-Sulfocatechol; 3-Hydroxypimeloyl-CoA; 3-Oxopimeloyl-CoA; 6-Carboxyhex-2-enoyl-CoA; 6-Hydroxycyclohex-1-ene-1-carbonyl-CoA; Cyclohexa-2,5-diene-1-carbonyl-CoA; Cyclohexa-1,4-diene-1-carbonyl-CoA; Cyclohex-1-ene-1-carbonyl-CoA; 2-Hydroxycyclohexane-1-carbonyl-CoA; 2-Oxocyclohexane-1-carbonyl-CoA; 6-Oxocyclohex-1-ene-1-carbonyl-CoA; Cyclohexane-1-carboxylate; Cyclohexane-1-carbonyl-CoA; 5-Carboxy-2-pentenoyl-CoA; (S)-5-Oxo-2,5-dihydrofuran-2-acetate; 3,4-Didehydroadipyl-CoA; 3,4-Didehydroadipyl-CoA semialdehyde; 2,3-Epoxy-2,3-dihydrobenzoyl-CoA; 2,6-Dihydroxybenzoate; cis-4-Hydroxycyclohexane-1-carboxylate; 4-Oxocyclohex-2-ene-1-carboxylate; 4-Oxocyclohex-2,5-dienecarboxylate

Related pathways:
- Glycolysis / Gluconeogenesis; Citrate cycle (TCA cycle); Tyrosine metabolism; Phenylalanine metabolism; Chlorocyclohexane and chlorobenzene degradation; Aminobenzoate degradation; Folate biosynthesis
